Flavonoid biosynthesis in Streptosporangium roseum (strain ATCC 12428 / DSM 43021 / JCM 3005 / NI 9100)
Subsystem of Path2Models BMID000000141886, a genome-scale metabolic model of Streptosporangium roseum (strain ATCC 12428 / DSM 43021 / JCM 3005 / NI 9100). It holds 1 reaction and 2 genes.
The model assigns no subsystems; reactions are grouped by the KEGG pathway of their KEGG reaction, so a group may be only a fragment of its pathway. Arrows are two-way because the pipeline did not curate directions.

1. S-Adenosyl-L-methionine:caffeoyl-CoA 3-O-methyltransferase (MNXR7659_i), EC 2.1.1.104
   H(+) + S-adenosyl-L-homocysteine + feruloyl-CoA <-> S-adenosyl-L-methionine + caffeoyl-CoA  (intracellular)
   Genes: Sros_8039 or MetaCyc_GI0V_9102_MONOMER
   KEGG R01942

Genes: Sros_8039, MetaCyc_GI0V_9102_MONOMER